Exchange and demand reactions in an organism or community that the file does not name
Subsystem of S99_minglc_871_04-11-2021 (andreas-wagner-uzh/community-assembly-2022), a genome-scale metabolic model of an organism or community that the file does not name. It holds 318 reactions.

Boundary reactions, extracellular space, leaves the system: g3ps; Glucuronate; kdo2-lipid iva; D-Lactate; progly; 3'-CMP; octanoate; Succinate; Pyruvate; Acetaldehyde; malttr; hacolipa; acolipa; glyc3p; ttdca; din; udpacgal; gtp; for; chol; 3amp; glcr; no; 3gmp; gal; idon-L; fald; 3ump; tyr-L; trp-L; D-Malate; acmum; tyrp; tre; adn; cit; csn; fuc-L; arab-L; pppn; ins; udpgal; g3pi; galctn-L; dca; tma; butso3; so2; ddca; cgly; LalaDgluMdapDala; manglyc; adocbl; malthx; ala-L; gly; gthrd; fecrm; xyl-D; fe3; maltpt; no3; so3; cys-D; melib; lipa_cold; skm; feenter; asn-L; cytd; xylu-L; fe3dhbzs; feoxam; udpg; oxam; ptrc; thm; dgmp; ac; peamn; duri; cpgn; 4hba; acac; cys-L; uacgam; gmp; glyc; 3hcinnm; gam6p; his-L; eca4colipa; h2o2; etoh; gua; ade; ump; 23cump; sulfac; rib-D; acgam; 12ppd-R; nac; xmp; 12ppd-S; cbl1; 3hpppn; colipa; 4-hydroxy-5-methyl-3(2H)-furanone; gam; cpgn-un; metsox-S-L; dump; ser-D; cu; 2,5-Diaminopentanoate; tmao; thrp; halipa; fruur; gln-L; glyb; no2; 23cgmp; pro-L; acnam; hdca; n2o; lys-L; akg; hxan; frulys; ile-L; uri; mso3; pacald; lipa; lac-L; man6p; 23dappa; 26dap-M; glyald; taur; 23ccmp; enlipa; pnto-R; dimp; fe3hox; dtmp; glyc2p.
Boundary reactions, extracellular space, leaves the system: gdp; psclys; 2ddglcn; dms; nmn; ppt; mnl; Sorbitol; 5dglcn; alltn; acser; 34dhpac; hxa; tym; tartr-L; inost; g3pg; 14glucan; alaala; but; cmp; ppa; enter; ser-L; f6p; galct-D; anhgm; xtsn; etha; aacald; asp-L; ura; dAMP; fe3dcit; 4abut; metsox-R-L; rmn; 15dap; xan; dopa; glyclt; 23camp; fru; ocdcea; ocdca; galur; pser-L; dcyt; thr-L; hdcea; malt; fe3hox-un; tcynt; gal1p; hom-L; met-D; indole; r5p; g1p; dha; thym; g3pc; sucr; ttdcea; dgsn; lyx-L; acgam1p; orot; galctn-D; cyan; met-L; ppal; cynt; thymd; dad-2; isetac; Fumarate; tsul; leu-L; ethso3; h2s; LalaDgluMdap; gal-bD; ascb-L; pheme; imp; val-L; gsn; ala-B; glu-L; arg-L; dmso; all-D; amp; minohp; urea; acmana; arbtn; arbtn; g3pe; h2; dcmp; fecrm-un; Glycerate; 5'-deoxyribose; acgal; feoxam-un; galt; maltttr; lcts; agm; ala-D; glcn; mmet; spmd; glcur1p; udpglcur; g6p; acgal1p; phe-L; man; mal-L; 4hoxpacd; 3-Hydroxypropanoate; C01013; 5-Methylthio-D-ribose; C03089; L-alanine-D-glutamate; L-alanine-L-glutamate; Arbutin; C06186; Aerobactin; Biotin; C00120; N,N'-diacetylchitobiose; C01674; Core oligosaccharide lipid A diphosphate; fe3hox-un; feoxam-un; L-Galactonate; C15930; Lipoate; C00725; Methanol; C00132; metsox_S__L_e; L-Methionine Sulfoxide; Pyridoxamine; C00534; Pyridoxal; C00250; Pyridoxine; C00314; Quinate; C00296; D-tartrate; C02107.
Boundary reactions, extracellular space, both ways: mg2; o2; cu2; so4; glc-D; pi; h2o; ca2; co2; mobd; Chloride; fe2; mn2; ni2; zn2; cobalt2; k; h; nh4; Chloride; C00698.
Boundary reactions, cytosol, leaves the system: oxam; amob; 4crsol; aacald; 5'-deoxyribose.